AGORA 1.03 Lactobacillus plantarum JDM1: Terpenoid backbone biosynthesis
Organism: Lactobacillus plantarum JDM1
12 reactions and 10 genes.

1. Dehydrosqualene desaturase (EC 1.14.99.-)
   Dehydrosqualene + 3 FAD -> 4,4-Diaponeurosporene + 3 FADH2  (cytosol)
   Genes: 644042.15.peg.2709

2. 1-deoxy-D-xylulose 5-phosphate synthase, EC 2.2.1.7
   Glyceraldehyde 3-phosphate + H+ + pyruvate -> CO2 + 1-deoxy-D-xylulose 5-phosphate  (cytosol)
   Genes: 644042.15.peg.2164

3. geranylgeranyltransferase
   2 2-trans,6-trans,10-trans-geranylgeranyl diphosphate(3-) <-> Prephytoene diphosphate + Diphosphate  (cytosol)
   Genes: 644042.15.peg.2710

4. geranylgeranyltransferase
   Prephytoene diphosphate <-> Phytoene + Diphosphate  (cytosol)
   Genes: 644042.15.peg.2710

5. geranylgeranyltransferase
   Prephytoene diphosphate <-> 15-cis-Phytoene + Diphosphate  (cytosol)
   Genes: 644042.15.peg.2710

6. geranylgeranyltranstransferase, EC 2.5.1.81
   2-trans,6-trans,10-trans-geranylgeranyl diphosphate(3-) + Isopentenyl diphosphate -> all-trans-Pentaprenyl diphosphate + Diphosphate  (cytosol)
   Genes: 644042.15.peg.895 or 644042.15.peg.1377 or (644042.15.peg.951 or 644042.15.peg.894)

7. trans-pentaprenyltranstransferase, EC 2.5.1.-
   Isopentenyl diphosphate + all-trans-Pentaprenyl diphosphate -> all-trans-Hexaprenyl diphosphate + Diphosphate  (cytosol)
   Genes: 644042.15.peg.895 or 644042.15.peg.1377 or (644042.15.peg.951 or 644042.15.peg.894)

8. trans-hexaprenyltranstransferase, EC 2.5.1.-
   all-trans-Hexaprenyl diphosphate + Isopentenyl diphosphate -> all-trans-Heptaprenyl diphosphate + Diphosphate  (cytosol)
   Genes: ((644042.15.peg.951 or 644042.15.peg.894) and 644042.15.peg.895) or 644042.15.peg.1377

9. all-trans-Heptaprenyltransferase
   all-trans-Heptaprenyl diphosphate + Isopentenyl diphosphate -> all-trans-Octaprenyl diphosphate + Diphosphate  (cytosol)
   Genes: 644042.15.peg.1377

10. di-trans,poly-cis-Decaprenyl-diphosphate:isopentenyl-diphosphate
   7 Isopentenyl diphosphate + trans,trans,cis-Geranylgeranyl diphosphate -> 7 Diphosphate + Undecaprenyl diphosphate  (cytosol)
   Genes: 644042.15.peg.1757

11. 2-C-methyl-D-erythritol 4-phosphate cytidylyltransferase, EC 2.7.7.60
   2-C-methyl-D-erythritol 4-phosphate + CTP + H+ -> 4-(cytidine 5-diphospho)-2-C-methyl-D-erythritol + Diphosphate  (cytosol)
   Genes: 644042.15.peg.1571

12. 4-(cytidine 5-diphospho)-2-C-methyl-D-erythritol kinase, EC 2.7.1.148
   4-(cytidine 5-diphospho)-2-C-methyl-D-erythritol + ATP -> 2-phospho-4-(cytidine 5-diphospho)-2-C-methyl-D-erythritol + ADP + H+  (cytosol)
   Genes: 644042.15.peg.394